Path2Models BMID000000141049: Reactions with no subsystem (part 1 of 6)
Organism: Shewanella pealeana (strain ATCC 700345 / ANG-SQ1)
856 reactions and 701 genes.

reaction | equation | compartment | EC | gene rule | PMID
R07462 | C15814 <=> C15815 | intracellular | 2.7.7.73 | Spea_2381 | -
R07465 | 2-iminoacetate + C15815 + L-tyrosine zwitterion <=> 4-methyl-5-(2-phosphonatooxyethyl)thiazole(2-) | intracellular | - | Spea_2379 | -
R07464 | 4-methyl-5-(2-phosphonatooxyethyl)thiazole(2-) <=> C15815 + 1-deoxy-D-xylulose 5-phosphate(2-) + L-tyrosine zwitterion | intracellular | - | Spea_2379 or Spea_2378 | -
MNXR24802_i | 2-iminoacetate + 1-deoxy-D-xylulose 5-phosphate(2-) + a thiocarboxy-adenylated-[ThiS-Protein] <=> a ThiS sulfur-carrier protein + 2 H2O + (R,Z)- 2-(2-carboxy-4-methylthiazol-5(2H)-ylidene)ethyl phosphate | intracellular | 2.8.1.10 | - | -
MNXR24017_i | diphosphate(3-) + a carboxy-adenylated-[ThiS sulfur-carrier protein] <=> a ThiS sulfur-carrier protein + ATP | intracellular | 2.7.7.73 | - | -
MNXR62641_i | 2 H(+) + 2-Methyl-4-amino-5-hydroxymethylpyrimidine diphosphate + (R,Z)- 2-(2-carboxy-4-methylthiazol-5(2H)-ylidene)ethyl phosphate <=> diphosphate(3-) + CO(2) + thiamine(1+) monophosphate(2-) | intracellular | 2.5.1.3 | MetaCyc_GHG5_2505_MONOMER | -
3-methyl-2-oxobutanoate:[dihydrolipoyllysine-residue (2-methylpropanoyl)transferase] lipoyllysine 2-oxidoreductase (decarboxylating, acceptor-2-methylpropanoylating) | H(+) + 3-methyl-2-oxobutanoate + Enzyme N6-(lipoyl)lysine <=> CO(2) + [Dihydrolipoyllysine-residue (2-methylpropanoyl)transferase] S-(2-methylpropanoyl)dihydrolipoyllysine | intracellular | 1.2.4.4 | Spea_2245 or Spea_2246 | -
(S)-3-Methyl-2-oxopentanoate:[dihydrolipoyllysine-residue (2-methylpropanoyl)transferase] lipoyllysine 2-oxidoreductase (decarboxylating, acceptor-2-methylpropanoylating) | H(+) + (S)-3-methyl-2-oxovalerate + Enzyme N6-(lipoyl)lysine <=> CO(2) + [Dihydrolipoyllysine-residue (2-methylpropanoyl)transferase] S-(2-methylbutanoyl)dihydrolipoyllysine | intracellular | 1.2.4.4 | Spea_2245 or Spea_2246 | -
4-methyl-2-oxopentanoate:[dihydrolipoyllysine-residue (2-methylpropanoyl)transferase] lipoyllysine 2-oxidoreductase (decarboxylating, acceptor-2-methylpropanoylating) | H(+) + 4-methyl-2-oxopentanoate + Enzyme N6-(lipoyl)lysine <=> CO(2) + [Dihydrolipoyllysine-residue (2-methylpropanoyl)transferase] S-(3-methylbutanoyl)dihydrolipoyllysine | intracellular | 1.2.4.4 | Spea_2245 or Spea_2246 | -
pyruvate:NAD+ 2-oxidoreductase (CoA-acetylating) | CoA + pyruvate + NAD(+) <=> NADH(2-) + CO(2) + acetyl-CoA(4-) | intracellular | 1.2.1.-, 1.2.1.51, 1.2.4.1, 1.8.1.4, 2.3.1.12 | Spea_0419 or Spea_0420 or Spea_0421 or Spea_1672 or MetaCyc_GHG5_450_MONOMER | -
Acetyl-CoA:carbon-dioxide ligase (ADP-forming) | acetyl-CoA(4-) + Carboxybiotin-carboxyl-carrier protein <=> malonyl-CoA(5-) + Holo-[carboxylase] | intracellular | 6.4.1.2 | Spea_0533 | -
biotin-carboxyl-carrier-protein:carbon-dioxide ligase (ADP-forming) | ATP + bicarbonate + Holo-[carboxylase] <=> Carboxybiotin-carboxyl-carrier protein + ADP + phosphate | intracellular | 6.3.4.14 | Spea_0533 | -
MNXR61851_i | CoA + acetoacetyl-CoA <=> 2 acetyl-CoA(4-) | intracellular | 2.3.1.9 | MetaCyc_GHG5_2926_MONOMER | -
MNXR62028_i | CoA + 2-methylacetoacetyl-CoA(4-) <=> acetyl-CoA(4-) + propanoyl-CoA | intracellular | 2.3.1.9 | MetaCyc_GHG5_2926_MONOMER | -
MNXR62679_i | androstenedione + propanoyl-CoA <=> 3-oxo-23,24-bisnorchol-4-en-17-ol-22-oyl-CoA | intracellular | 2.3.1.- | MetaCyc_GHG5_2245_MONOMER | -
MNXR22339_i | 3-oxo-23,24-bisnorchol-4,17(20)-dien-22-oyl-CoA + H2O <=> 3-oxo-23,24-bisnorchol-4-en-17-ol-22-oyl-CoA | intracellular | 4.2.1.- | MetaCyc_GHG5_2242_MONOMER | -
MNXR62672_i | CoA + 3,24-dioxocholest-4-en-26-oyl-CoA <=> 3-oxochol-4-en-24-oyl-CoA + propanoyl-CoA | intracellular | 2.3.1.176 | MetaCyc_GHG5_2265_MONOMER | -
MNXR62673_i | 3-oxochol-4-en-24-oyl-CoA + an oxidized electron acceptor <=> 3-oxochol-4,22-dien-24-oyl-CoA + AH2 | intracellular | 1.3.99.- | - | -
MNXR22323_i | 3-oxochol-4,22-dien-24-oyl-CoA + H2O <=> 22-hydroxy-3-oxochol-4-en-24-oyl-CoA | intracellular | 4.2.1.- | - | -
MNXR22324_i | H(+) + NADH(2-) + 3,22-dioxochol-4-en-24-oyl-CoA <=> NAD(+) + 22-hydroxy-3-oxochol-4-en-24-oyl-CoA | intracellular | 1.1.1.35 | - | -
2-Propyn-1-al:NAD+ oxidoreductase | H2O + prop-2-ynal + NAD(+) <=> 2 H(+) + NADH(2-) + propynoate | intracellular | 1.2.1.3 | Spea_3942 | -
2-Oxoglutarate dehydrogenase complex | CoA + 2-oxoglutarate + NAD(+) <=> NADH(2-) + CO(2) + succinyl-CoA(5-) | intracellular | 1.2.1.52, 1.2.4.2, 1.8.1.4, 2.3.1.61 | Spea_0421 or Spea_1788 or Spea_1789 | -
2-oxoglutarate:[dihydrolipoyllysine-residue succinyltransferase]-lipoyllysine 2-oxidoreductase (decarboxylating, acceptor-succinylating) | 2 H(+) + 2-oxoglutarate + Enzyme N6-(lipoyl)lysine <=> CO(2) + [Dihydrolipoyllysine-residue succinyltransferase] S-succinyldihydrolipoyllysine | intracellular | 1.2.4.2 | Spea_0421 or Spea_1788 or Spea_1789 | -
R09094 | H(+) + formate <=> CO(2) + H2 | intracellular | - | Spea_0259 or Spea_0437 or Spea_0438 or Spea_0439 or Spea_0440 or Spea_0754 or Spea_4127 or Spea_4128 or Spea_4129 or Spea_4131 or Spea_4132 or Spea_4133 or Spea_4135 or Spea_4136 or Spea_4137 | -
RXN-13158.c | NAD(+) + (2R,3S)-3-isopropylmalate(2-) <=> NADH(2-) + CO(2) + 4-methyl-2-oxopentanoate | intracellular | 1.1.1.85 | Spea_3827 or MetaCyc_GHG5_4001_MONOMER | -
MNXR61998_i | H(+) + 4-methyl-2-oxopentanoate + an [apo BCAA dehydrogenase E2 protein] N6-lipoyl-L-lysine <=> a [apo BCAA dehydrogenase E2 protein] N6-S-[3-methylbutanoyl]dihydrolipoyl-L-lysine + CO(2) | intracellular | 1.2.4.4 | MetaCyc_GHG5_2351_MONOMER | -
MNXR61993_i | a [apo BCAA dehydrogenase E2 protein] N6-S-[3-methylbutanoyl]dihydrolipoyl-L-lysine + CoA <=> an [apo BCAA dehydrogenase E2 protein] N6-dihydrolipoyl-L-lysine + isovaleryl-CoA | intracellular | 2.3.1.168 | MetaCyc_GHG5_2349_MONOMER | -
MNXR22918_i | H(+) + NADH(2-) + an [apo BCAA dehydrogenase E2 protein] N6-lipoyl-L-lysine <=> an [apo BCAA dehydrogenase E2 protein] N6-dihydrolipoyl-L-lysine + NAD(+) | intracellular | 1.8.1.4 | MetaCyc_GHG5_452_MONOMER | -
MNXR37192_i | 2-methylbutanoyl-CoA + an [apo BCAA dehydrogenase E2 protein] N6-dihydrolipoyl-L-lysine <=> [lipoamide acyltransferase] N6-S-[2-methylbutanoyl]dihydrolipoyl-L-lysine + CoA | intracellular | 2.3.1.168 | MetaCyc_GHG5_2349_MONOMER | -
MNXR20554_i | (S)-3-methyl-2-oxovalerate + an [apo BCAA dehydrogenase E2 protein] N6-lipoyl-L-lysine <=> [lipoamide acyltransferase] N6-S-[2-methylbutanoyl]dihydrolipoyl-L-lysine + CO(2) | intracellular | 1.2.4.4 | MetaCyc_GHG5_2351_MONOMER | -
MNXR22038_i | H(+) + a reduced hydrogenase 3 + CO(2) <=> an oxidized hydrogenase 3 + formate | intracellular | - | MetaCyc_GHG5_470_MONOMER or MetaCyc_GHG5_471_MONOMER or MetaCyc_GHG5_794_MONOMER or MetaCyc_GHG5_4301_MONOMER or MetaCyc_GHG5_4305_MONOMER or MetaCyc_GHG5_4309_MONOMER or MetaCyc_GHG5_4317_MONOMER | -
MNXR62576_i | 2 H(+) + a reduced hydrogenase 3 <=> an oxidized hydrogenase 3 + H2 | intracellular | - | - | -
MNXR63898_i | 2 H(+) + H2 + a menaquinone <=> 2 H(+) + a menaquinol | intracellular | 1.12.99.6 | MetaCyc_GHG5_2128_MONOMER | -
MNXR61451_i | H2 + a menaquinone <=> a menaquinol | intracellular | 1.12.5.1 | MetaCyc_GHG5_2129_MONOMER | -
MNXR63934_i | protoporphyrinogen(2-) + 3 a menaquinone <=> 3 a menaquinol + Protoporphyrin | intracellular | 1.3.5.3 | MetaCyc_GHG5_22_MONOMER | -
MNXR52032_i | H2O + dimethyl sulfide + a menaquinone <=> a menaquinol + dimethyl sulfoxide | intracellular | 1.8.5.3 | MetaCyc_GHG5_2960_MONOMER or MetaCyc_GHG5_2961_MONOMER or MetaCyc_GHG5_4035_MONOMER or MetaCyc_GHG5_4036_MONOMER | -
MNXR52433_i | H2O + trimethylamine + a menaquinone <=> H(+) + a menaquinol + trimethylamine N-oxide | intracellular | 1.7.2.3 | MetaCyc_GHG5_3507_MONOMER | -
MNXR52426_i | 2 H(+) + nitrite + H2O + a menaquinone <=> 2 H(+) + nitrate + a menaquinol | intracellular | 1.7.5.1 | MetaCyc_GHG5_660_MONOMER or MetaCyc_GHG5_663_MONOMER or MetaCyc_GHG5_2553_MONOMER or MetaCyc_GHG5_2554_MONOMER or MetaCyc_GHG5_2556_MONOMER or MetaCyc_GHG5_3505_MONOMER | -
MNXR52452_i | a menaquinol + oxaloacetate <=> a menaquinone + (S)-malate | intracellular | 1.1.5.4 | - | -
MNXR52112_i | succinate(2-) + a menaquinone <=> a menaquinol + fumarate(2-) | intracellular | 1.3.5.4 | MetaCyc_GHG5_420_MONOMER or MetaCyc_GHG5_2229_MONOMER | -
MNXR62553_i | H2O + dinitrogen oxide + a menaquinone <=> 2 nitric oxide + a menaquinol | intracellular | 1.7.5.2 | MetaCyc_GHG5_3820_MONOMER | -
MNXR62051_i | H2O + nitric oxide + ferricytochrome c <=> 2 H(+) + nitrite + a reduced c-type cytochrome | intracellular | 1.7.2.1 | - | -
MNXR63084_i | a reduced c-type cytochrome + an oxidized cytochrome c554 <=> a reduced cytochrome c554 + ferricytochrome c | intracellular | - | - | -
MNXR61915_i | 2 H2O + 2 ferricytochrome c <=> 2 a reduced c-type cytochrome + hydrogen peroxide | intracellular | 1.11.1.5 | MetaCyc_GHG5_1966_MONOMER | -
MNXR61449_i | 2 a reduced c-type cytochrome + L-glutamine residue <=> an ubiquinol + 2 ferricytochrome c | intracellular | 1.10.2.2 | MetaCyc_GHG5_3700_MONOMER | -
MNXR62587_i | 5 H(+) + 2 H2O + 2 L-glutamine residue <=> 5 H(+) + 2 an ubiquinol + dioxygen | intracellular | 1.10.3.10, 1.10.3.11 | MetaCyc_GHG5_1166_MONOMER or MetaCyc_GHG5_1376_MONOMER | -
MNXR63906_i | 4 H(+) + 2 H2O + 2 L-glutamine residue <=> 4 H(+) + 2 an ubiquinol + dioxygen | intracellular | 1.10.3.- | MetaCyc_GHG5_1166_MONOMER or MetaCyc_GHG5_1376_MONOMER | -
MNXR21696_i | H(+) + an ubiquinol + S-adenosyl-L-homocysteine <=> S-adenosyl-L-methionine + a demethylated ubiquinol | intracellular | 2.1.1.64 | MetaCyc_GHG5_2162_MONOMER | -
MNXR49860_i | H(+) + S-adenosyl-L-homocysteine + 5'-deoxyadenosine + L-methionine zwitterion + an unsulfurated sulfur acceptor + 2-methylthio-N-6-isopentyl adenosine-37 tRNA <=> 2 S-adenosyl-L-methionine + N-6-isopentyl adenosine-37 tRNA + S-sulfanyl-[acceptor] | intracellular | 2.8.1.- | MetaCyc_GHG5_3295_MONOMER | -
MNXR49040_i | H(+) + biotin + 2 5'-deoxyadenosine + 2 L-methionine zwitterion + an unsulfurated sulfur acceptor <=> dethiobiotin(1-) + 2 S-adenosyl-L-methionine + S-sulfanyl-[acceptor] | intracellular | 2.8.1.6 | MetaCyc_GHG5_1890_MONOMER | -
MNXR49618_i | an L-cysteine desulfurase + S-sulfanyl-[acceptor] <=> an [L-cysteine desulfurase]-S-sulfanyl-L-cysteine + a sulfur acceptor | intracellular | - | MetaCyc_GHG5_1573_MONOMER | -
MNXR22265_i | AMP + an L-cysteine desulfurase + a thiocarboxy-adenylated-[ThiS-Protein] <=> an [L-cysteine desulfurase]-S-sulfanyl-L-cysteine + a carboxy-adenylated-[ThiS sulfur-carrier protein] | intracellular | - | - | -
MNXR22178_i | a carboxy-adenylated small subunit of molybdopterin synthase + an [L-cysteine desulfurase]-S-sulfanyl-L-cysteine <=> a thiocarboxylated small subunit of molybdopterin synthase + AMP + an L-cysteine desulfurase | intracellular | 2.8.1.11 | - | -
MNXR63500_i | 2 a small subunit of molybdopterin synthase + molybdopterin(3-) <=> 2 a thiocarboxylated small subunit of molybdopterin synthase + precursor Z + H2O | intracellular | 2.8.1.12 | MetaCyc_GHG5_4290_MONOMER | -
MNXR9544_i | diphosphate(3-) + precursor Z <=> GTP | intracellular | 4.1.99.18 | MetaCyc_GHG5_4294_MONOMER | -
MNXR24160_i | L-cysteine zwitterion + an L-cysteine desulfurase <=> L-alanine zwitterion + an [L-cysteine desulfurase]-S-sulfanyl-L-cysteine | intracellular | 2.8.1.7 | MetaCyc_GHG5_1573_MONOMER | -
MNXR49832_i | L-cysteine zwitterion + a [ThiI sulfur-carrier protein]-L-cysteine <=> a [ThiI sulfur-carrier protein]-S-sulfanylcysteine + L-alanine zwitterion | intracellular | 2.8.1.7 | MetaCyc_GHG5_1573_MONOMER | -
MNXR24016_i | a ThiI sulfur-carrier protein + AMP + a thiocarboxy-adenylated-[ThiS-Protein] <=> a [ThiI sulfur-carrier protein]-S-sulfanylcysteine + a carboxy-adenylated-[ThiS sulfur-carrier protein] | intracellular | - | - | -
MNXR62633_i | H(+) + L-cysteine zwitterion + a sulfur acceptor <=> L-alanine zwitterion + S-sulfanyl-[acceptor] | intracellular | 2.8.1.7 | MetaCyc_GHG5_1573_MONOMER | -
MNXR24116_i | H(+) + S-adenosyl-L-homocysteine + a [protein]-N5-methyl-L-glutamine <=> S-adenosyl-L-methionine + a [protein]-L-glutamine | intracellular | - | MetaCyc_GHG5_3270_MONOMER | -
MNXR35271_i | H(+) + S-adenosyl-L-homocysteine + ubiquinol-9 <=> S-adenosyl-L-methionine + 3-demethylubiquinol-9 | intracellular | 2.1.1.64 | MetaCyc_GHG5_2162_MONOMER | -
MNXR62487_i | H(+) + 2-O-methyluridine2552 in 23S rRNA + S-adenosyl-L-homocysteine <=> uridine2552 in 23S rRNA + S-adenosyl-L-methionine | intracellular | 2.1.1.166 | MetaCyc_GHG5_3213_MONOMER | -
MNXR23718_i | H(+) + ubiquinol-7 + S-adenosyl-L-homocysteine <=> S-adenosyl-L-methionine + 3-demethylubiquinol-7 | intracellular | 2.1.1.64 | MetaCyc_GHG5_2162_MONOMER | -
MNXR1632_i | H(+) + S-adenosyl-L-homocysteine + ubiquinol-8 <=> S-adenosyl-L-methionine + 3-demethylubiquinol-8 | intracellular | 2.1.1.64 | - | -
MNXR62055_i | H2O + 3-demethylubiquinol-8 + an oxidized electron acceptor <=> 5-methoxy-2-methyl-3-octaprenylhydroquinone + AH2 + dioxygen | intracellular | 1.14.-.- | MetaCyc_GHG5_3293_MONOMER | -
MNXR36762_i | H(+) + 5-methoxy-2-methyl-3-octaprenylhydroquinone + S-adenosyl-L-homocysteine <=> S-adenosyl-L-methionine + 6-methoxy-2-octaprenylhydroquinone | intracellular | 2.1.1.201 | MetaCyc_GHG5_3961_MONOMER | -
MNXR36761_i | H2O + NADP(+) + 6-methoxy-2-octaprenylhydroquinone <=> H(+) + 2-methoxy-6-(all-trans-octaprenyl)phenol + dioxygen + NADPH | intracellular | 1.14.13.- | MetaCyc_GHG5_3469_MONOMER | -
MNXR62694_i | H(+) + NADH(2-) + dioxygen + 3-oxocholest-4-en-26-ol <=> 3-oxocholest-4-en-26-al + 2 H2O + NAD(+) | intracellular | 1.1.1.- | - | -
MNXR62693_i | 4 H(+) + NADH(2-) + 3-oxocholest-4-en-26-oate <=> 3-oxocholest-4-en-26-al + H2O + NAD(+) | intracellular | 1.2.1.- | - | -
L-Histidinol:NAD+ oxidoreductase | 3 H(+) + 2 NADH(2-) + L-histidine zwitterion <=> L-histidinol(1+) + H2O + 2 NAD(+) | intracellular | 1.1.1.23 | Spea_2457 or MetaCyc_GHG5_2584_MONOMER | -
MNXR22320_i | H(+) + NADH(2-) + 3,24-dioxocholest-4-en-26-oyl-CoA <=> NAD(+) + 24-hydroxy-3-oxocholest-4-en-26-oyl-CoA | intracellular | 1.1.1.35 | - | -
MNXR22319_i | H2O + 3-oxocholest-4,24-dien-26-oyl-CoA <=> 24-hydroxy-3-oxocholest-4-en-26-oyl-CoA | intracellular | 4.2.1.- | - | -
MNXR24817_i | H(+) + NADH(2-) + a trans-2-enoyl-CoA <=> acyl-CoA + NAD(+) | intracellular | 1.3.1.44 | MetaCyc_GHG5_2816_MONOMER | -
MNXR22988_i | diphosphate(3-) + AMP + acyl-CoA <=> CoA + ATP + oleate | intracellular | 6.2.1.3 | MetaCyc_GHG5_2230_MONOMER or MetaCyc_GHG5_2254_MONOMER or MetaCyc_GHG5_2575_MONOMER | -
MNXR62631_i | H2O + a dietary all-trans-retinyl ester <=> oleate + all-trans-retinol | intracellular | 3.1.1.3 | MetaCyc_GHG5_95_MONOMER or MetaCyc_GHG5_1430_MONOMER | -
MNXR2010_i | diphosphate(3-) + AMP + oleoyl-CoA(4-) <=> CoA + ATP + oleate | intracellular | 6.2.1.3 | MetaCyc_GHG5_2230_MONOMER or MetaCyc_GHG5_2254_MONOMER or MetaCyc_GHG5_2575_MONOMER | -
MNXR22237_i | H2O + an all-trans-retinyl ester <=> oleate + all-trans-retinol | intracellular | 3.1.1.1 | MetaCyc_GHG5_1996_MONOMER or MetaCyc_GHG5_4187_MONOMER | -
MNXR62623_i | H(+) + NADH(2-) + trans-hex-2-enoyl-CoA <=> NAD(+) + hexanoyl-CoA | intracellular | 1.3.1.44 | - | -
MNXR22917_i | H(+) + NADH(2-) + a [2-oxoglutarate dehydrogenase E2 protein] N6-lipoyl-L-lysine <=> a [2-oxoglutarate dehydrogenase E2 protein] N6-dihydrolipoyl-L-lysine + NAD(+) | intracellular | 1.8.1.4 | MetaCyc_GHG5_452_MONOMER | -
MNXR63852_i | H(+) + a [2-oxoglutarate dehydrogenase E2 protein] N6-dihydrolipoyl-L-lysine + succinyl-CoA <=> CoA + a [2-oxoglutarate dehydrogenase E2 protein] N6-S-succinyldihydrolipoyl-L-lysine | intracellular | 2.3.1.61 | MetaCyc_GHG5_451_MONOMER | -
MNXR19607_i | 2 H(+) + a [2-oxoglutarate dehydrogenase E2 protein] N6-lipoyl-L-lysine + 2-oxoglutarate <=> a [2-oxoglutarate dehydrogenase E2 protein] N6-S-succinyldihydrolipoyl-L-lysine + CO(2) | intracellular | 1.2.4.2 | MetaCyc_GHG5_1877_MONOMER | -
formate:acceptor oxidoreductase | H(+) + formate + an oxidized electron acceptor <=> CO(2) + AH2 | intracellular | 1.1.99.33 | MetaCyc_GHG5_470_MONOMER or MetaCyc_GHG5_471_MONOMER or MetaCyc_GHG5_794_MONOMER or MetaCyc_GHG5_4301_MONOMER or MetaCyc_GHG5_4305_MONOMER or MetaCyc_GHG5_4309_MONOMER or MetaCyc_GHG5_4317_MONOMER | -
succinate:acceptor oxidoreductase | AH2 + fumarate(2-) <=> succinate(2-) + an oxidized electron acceptor | intracellular | 1.3.99.1 | Spea_0392 or Spea_0393 or Spea_0394 or Spea_0395 or Spea_0722 or Spea_1784 or Spea_1785 or Spea_1786 or Spea_1787 or Spea_3574 or MetaCyc_GHG5_420_MONOMER or MetaCyc_GHG5_2229_MONOMER or MetaCyc_GHG5_422_MONOMER or MetaCyc_GHG5_423_MONOMER or MetaCyc_GHG5_762_MONOMER or MetaCyc_GHG5_1875_MONOMER or MetaCyc_GHG5_1876_MONOMER or MetaCyc_GHG5_3532_MONOMER | -
MNXR62678_i | 3-oxo-23,24-bisnorchol-4-en-22-oyl-CoA + an oxidized electron acceptor <=> 3-oxo-23,24-bisnorchol-4,17(20)-dien-22-oyl-CoA + AH2 | intracellular | 1.3.99.- | - | -
MNXR62671_i | AH2 + 3-oxocholest-4,24-dien-26-oyl-CoA <=> 3-oxocholest-4-en-26-oyl-CoA + an oxidized electron acceptor | intracellular | 1.3.99.- | - | -
MNXR62670_i | 2 H(+) + 3-oxocholest-4-en-26-oate + CoA + ATP <=> diphosphate(3-) + AMP + 3-oxocholest-4-en-26-oyl-CoA | intracellular | 6.2.1.3 | MetaCyc_GHG5_2230_MONOMER or MetaCyc_GHG5_2254_MONOMER or MetaCyc_GHG5_2575_MONOMER | -
MNXR62071_i | ATP + messenger RNA <=> diphosphate(3-) + messenger RNA | intracellular | 2.7.7.19 | MetaCyc_GHG5_1012_MONOMER or MetaCyc_GHG5_736_MONOMER | -
MNXR36946_i | H2O + ribonucleoside triphosphate <=> H(+) + diphosphate(3-) + a nucleoside monophosphate | intracellular | 3.6.1.19 | MetaCyc_GHG5_1230_MONOMER | -
MNXR61637_i | H2O + single-stranded DNA <=> a single-stranded oligodeoxyribonucleotide + a nucleoside monophosphate | intracellular | 3.1.11.6 | MetaCyc_GHG5_3132_MONOMER or MetaCyc_GHG5_1370_MONOMER | -
5'-ribonucleotide phosphohydrolase | H2O + a nucleoside monophosphate <=> ribonucleoside + phosphate | intracellular | 3.1.3.31, 3.1.3.5 | MetaCyc_GHG5_1997_MONOMER or MetaCyc_GHG5_2720_MONOMER or MetaCyc_GHG5_1358_MONOMER | -
Nucleotide phosphohydrolase | H2O + a nucleotide <=> ribonucleoside + phosphate | intracellular | 3.1.3.31 | MetaCyc_GHG5_1942_MONOMER | -
MNXR61639_i | H2O + oligonucleotide <=> a nucleoside monophosphate | intracellular | 3.1.13.3 | MetaCyc_GHG5_3717_MONOMER | -
MNXR36848_i | a nucleoside monophosphate <=> RNase II degradation substrate mRNA | intracellular | 3.1.13.1 | MetaCyc_GHG5_2631_MONOMER or MetaCyc_GHG5_2710_MONOMER or MetaCyc_GHG5_3919_MONOMER or MetaCyc_GHG5_3760_MONOMER | -
MNXR37998_i | a tRNA precursor with a 5' extension and a long 3' trailer <=> a tRNA precursor with a 5' extension and a short 3' extension + a nucleoside monophosphate | intracellular | 3.1.13.1 | MetaCyc_GHG5_2631_MONOMER or MetaCyc_GHG5_2710_MONOMER or MetaCyc_GHG5_3919_MONOMER or MetaCyc_GHG5_3760_MONOMER | -
MNXR37999_i | ribonucleoside diphosphate + a tRNA precursor with a 5' extension <=> a tRNA precursor with a 5' extension and a short 3' extension + phosphate | intracellular | 2.7.7.56 | MetaCyc_GHG5_4018_MONOMER | -
MNXR19665_i | a tRNA precursor with a 5' extension and a short 3' extension <=> a single-stranded RNA + a tRNA precursor with a short 3' extension | intracellular | 3.1.26.5 | MetaCyc_GHG5_2631_MONOMER or MetaCyc_GHG5_2710_MONOMER or MetaCyc_GHG5_3919_MONOMER or MetaCyc_GHG5_4437_MONOMER | -
MNXR24308_i | a tRNA precursor with a 5' extension <=> a single-stranded RNA + an uncharged tRNA | intracellular | 3.1.26.5 | MetaCyc_GHG5_2631_MONOMER or MetaCyc_GHG5_2710_MONOMER or MetaCyc_GHG5_3919_MONOMER or MetaCyc_GHG5_4437_MONOMER | -
MNXR19663_i | RNase III mRNA processing substrate <=> RNase III processing product mRNA + 2 a single-stranded RNA | intracellular | 3.1.26.3 | MetaCyc_GHG5_2631_MONOMER or MetaCyc_GHG5_2710_MONOMER or MetaCyc_GHG5_3919_MONOMER or MetaCyc_GHG5_1078_MONOMER | -
MNXR24321_i | RNase E mRNA processing substrate <=> RNase E processing product mRNA + a single-stranded RNA | intracellular | 3.1.26.12 | MetaCyc_GHG5_2631_MONOMER or MetaCyc_GHG5_2710_MONOMER or MetaCyc_GHG5_3919_MONOMER | -
MNXR19661_i | RNase E degradation substrate mRNA <=> a single-stranded RNA | intracellular | 3.1.26.12 | MetaCyc_GHG5_2631_MONOMER or MetaCyc_GHG5_2710_MONOMER or MetaCyc_GHG5_3919_MONOMER | -
MNXR24322_i | 5S rRNA + 2 a single-stranded RNA <=> 9S rRNA | intracellular | 3.1.26.12 | MetaCyc_GHG5_2631_MONOMER or MetaCyc_GHG5_2710_MONOMER or MetaCyc_GHG5_3919_MONOMER | -
MNXR24323_i | RNase G degradation substrate mRNA <=> 2 a single-stranded RNA | intracellular | 3.1.26.12 | MetaCyc_GHG5_2631_MONOMER or MetaCyc_GHG5_2710_MONOMER or MetaCyc_GHG5_3919_MONOMER | -
MNXR38000_i | ribonucleoside diphosphate + an uncharged tRNA <=> a tRNA precursor with a short 3' extension + phosphate | intracellular | 2.7.7.56 | MetaCyc_GHG5_4018_MONOMER | -
MNXR38002_i | a tRNA precursor with a short 3' extension <=> an uncharged tRNA + a nucleoside monophosphate | intracellular | 3.1.13.5 | MetaCyc_GHG5_2574_MONOMER | -
MNXR38004_i | a nucleoside monophosphate <=> mutated tRNA | intracellular | 3.1.13.1 | MetaCyc_GHG5_3760_MONOMER | -
MNXR37944_i | a tRNA precursor with a 5' extension and a long 3' trailer <=> a tRNA precursor with a 5' extension + a nucleoside monophosphate | intracellular | 3.1.13.1 | MetaCyc_GHG5_3760_MONOMER | -
MNXR38001_i | a tRNA precursor with a 5' extension and a short 3' extension <=> a tRNA precursor with a 5' extension + a nucleoside monophosphate | intracellular | 3.1.13.5 | MetaCyc_GHG5_2574_MONOMER | -
MNXR61640_i | a nucleoside monophosphate + polynucleotide <=> a tRNA precursor | intracellular | 3.1.13.5 | MetaCyc_GHG5_2574_MONOMER | -
MNXR61634_i | H2O + DNA <=> DNA + a nucleoside monophosphate | intracellular | 3.1.11.1 | MetaCyc_GHG5_2614_MONOMER | -
MNXR62054_i | H2O + a dinucleotide (nucleic acid) <=> 2 H(+) + 2 a nucleoside monophosphate | intracellular | 3.6.1.9 | MetaCyc_GHG5_1831_MONOMER | -
MNXR36846_i | DNA <=> DNA + a nucleoside monophosphate | intracellular | 3.1.11.2 | MetaCyc_GHG5_1723_MONOMER | -
MNXR61655_i | H2O + a RNA-DNA hybrid <=> DNA + a nucleoside monophosphate | intracellular | 3.1.26.4 | MetaCyc_GHG5_2900_MONOMER or MetaCyc_GHG5_2530_MONOMER or MetaCyc_GHG5_3014_MONOMER | -
MNXR61738_i | DNA + an alkylated nucleobase <=> an alkylated DNA + H2O | intracellular | 3.2.2.21 | MetaCyc_GHG5_4236_MONOMER | -
MNXR61938_i | DNA + NAD(+) + (deoxynucleotides)(m) <=> AMP + beta-nicotinamide D-ribonucleotide + (deoxynucleotides)(m) | intracellular | 6.5.1.2 | MetaCyc_GHG5_2638_MONOMER or MetaCyc_GHG5_1774_MONOMER | -
MNXR61937_i | diphosphate(3-) + AMP + deoxyribonucleotide <=> deoxyribonucleotide + ATP + (deoxynucleotides)(m) | intracellular | 6.5.1.1 | MetaCyc_GHG5_2638_MONOMER | -
Deoxynucleoside triphosphate:DNA deoxynucleotidyltransferase | 2'-deoxyribonucleoside triphosphate + DNA <=> diphosphate(3-) + DNA | intracellular | 2.7.7.31, 2.7.7.49, 2.7.7.7 | MetaCyc_GHG5_2794_MONOMER or MetaCyc_GHG5_2_MONOMER or MetaCyc_GHG5_108_MONOMER or MetaCyc_GHG5_1593_MONOMER or MetaCyc_GHG5_2013_MONOMER or MetaCyc_GHG5_2095_MONOMER or MetaCyc_GHG5_2299_MONOMER or MetaCyc_GHG5_2529_MONOMER or MetaCyc_GHG5_3013_MONOMER or MetaCyc_GHG5_3237_MONOMER or MetaCyc_GHG5_3303_MONOMER | -
MNXR36914_i | DNA + 2,6-diamino-5-formamido-4-hydroxypyrimidine <=> a DNA containing ring-opened 7-methylguanine + H2O | intracellular | 3.2.2.23 | MetaCyc_GHG5_4278_MONOMER | -
GTP:GTP guanylyltransferase | 2 diphosphate(3-) + c-di-GMP(2-) <=> 2 GTP | intracellular | 2.7.7.65 | MetaCyc_GHG5_289_MONOMER or MetaCyc_GHG5_390_MONOMER or MetaCyc_GHG5_788_MONOMER or MetaCyc_GHG5_818_MONOMER or MetaCyc_GHG5_836_MONOMER or MetaCyc_GHG5_1043_MONOMER or MetaCyc_GHG5_1347_MONOMER or MetaCyc_GHG5_1849_MONOMER or MetaCyc_GHG5_2301_MONOMER or MetaCyc_GHG5_2436_MONOMER or MetaCyc_GHG5_2475_MONOMER or MetaCyc_GHG5_2490_MONOMER or MetaCyc_GHG5_2641_MONOMER or MetaCyc_GHG5_2719_MONOMER or MetaCyc_GHG5_2785_MONOMER or MetaCyc_GHG5_2862_MONOMER or MetaCyc_GHG5_2890_MONOMER or MetaCyc_GHG5_3011_MONOMER or MetaCyc_GHG5_3055_MONOMER or MetaCyc_GHG5_3104_MONOMER or MetaCyc_GHG5_3117_MONOMER or MetaCyc_GHG5_3152_MONOMER or MetaCyc_GHG5_3199_MONOMER or MetaCyc_GHG5_3356_MONOMER or MetaCyc_GHG5_3357_MONOMER or MetaCyc_GHG5_3387_MONOMER or MetaCyc_GHG5_3431_MONOMER or MetaCyc_GHG5_3576_MONOMER or MetaCyc_GHG5_3818_MONOMER or MetaCyc_GHG5_3880_MONOMER or MetaCyc_GHG5_3893_MONOMER or MetaCyc_GHG5_3969_MONOMER or MetaCyc_GHG5_4165_MONOMER or MetaCyc_GHG5_4298_MONOMER | -
MNXR24304_i | diphosphate(3-) + AMP + MONOMER0-4166 + phosphate <=> carbamoyl phosphate(2-) + EG10487-MONOMER + ATP | intracellular | 2.1.3.- | MetaCyc_GHG5_2124_MONOMER | -
R07641 | 2 H(+) + carbamoyl phosphate(2-) + 2 ADP + phosphate <=> NH4(+) + 2 ATP + bicarbonate | intracellular | 6.3.4.16, 6.3.5.5 | MetaCyc_GHG5_645_MONOMER or MetaCyc_GHG5_2943_MONOMER or MetaCyc_GHG5_3219_MONOMER or MetaCyc_GHG5_3220_MONOMER | -
MNXR61852_i | H(+) + ADP + phosphate + malonyl-CoA <=> acetyl-CoA(4-) + ATP + bicarbonate | intracellular | 6.4.1.2 | MetaCyc_GHG5_572_MONOMER | -
MNXR61460_i | H(+) + NADH(2-) + bicarbonate + propanoyl-CoA <=> CoA + H2O + 2-methyl-3-oxopropanoate + NAD(+) | intracellular | 1.2.1.27 | MetaCyc_GHG5_975_MONOMER or MetaCyc_GHG5_2925_MONOMER | -
MNXR24110_i | H(+) + NADH(2-) + a [pyruvate dehydrogenase E2 protein] N6-lipoyl-L-lysine <=> a [pyruvate dehydrogenase E2 protein] N6-dihydrolipoyl-L-lysine + NAD(+) | intracellular | 1.8.1.4 | MetaCyc_GHG5_450_MONOMER or MetaCyc_GHG5_452_MONOMER | -
MNXR24111_i | CoA + a [pyruvate dehydrogenase E2 protein] N6-S-acetyldihydrolipoyl-L-lysine <=> a [pyruvate dehydrogenase E2 protein] N6-dihydrolipoyl-L-lysine + acetyl-CoA(4-) | intracellular | 2.3.1.12 | MetaCyc_GHG5_450_MONOMER | -
MNXR62625_i | CoA + β-ketovaleryl-CoA <=> acetyl-CoA(4-) + propanoyl-CoA | intracellular | 2.3.1.9 | MetaCyc_GHG5_2926_MONOMER | -
MNXR62331_i | H(+) + NADH(2-) + bicarbonate + propanoyl-CoA <=> CoA + H2O + NAD(+) + (S)-methylmalonate semialdehyde | intracellular | 1.2.1.27 | - | -
RXN-14056 | (R)-methylmalonate-semialdehyde <=> (S)-methylmalonate semialdehyde | intracellular | - | - | -
MNXR61473_i | H(+) + NADH(2-) + a [lipoyl-carrier protein] N6-lipoyl-L-lysine <=> a [lipoyl-carrier protein] N6-dihydrolipoyl-L-lysine + NAD(+) | intracellular | 1.8.1.4 | MetaCyc_GHG5_452_MONOMER | -
Dihydrolipoamide:NAD+ oxidoreductase | H(+) + NADH(2-) + lipoamide <=> (R)-dihydrolipoamide + NAD(+) | intracellular | 1.8.1.4 | MetaCyc_GHG5_452_MONOMER | -
MNXR37719_i | 5,6,7,8-tetrahydrobiopterin + NAD(+) <=> H(+) + NADH(2-) + 7,8-dihydrobiopterin | intracellular | 1.5.1.- | - | -
MNXR37718_i | 4a-hydroxytetrahydrobiopterin <=> H2O + 7,8-dihydrobiopterin | intracellular | 4.2.1.96 | MetaCyc_GHG5_1508_MONOMER | -